Burkholderia cepacia R1808 SEED model (ModelSEED/ProjectNotebooks): Valine degradation
Organism: Burkholderia cepacia
5 reactions and 17 genes.

1. 2-Methylpropanoyl-CoA:oxygen 2,3-oxidoreductase, EC 1.3.99.2
   O2 + 2 Isobutyryl-CoA -> 2 H2O + 2 Methacrylyl-CoA  (cytosol)
   Genes: peg.1471

2. (S)-3-Hydroxyisobutyryl-CoA hydro-lyase, EC 4.2.1.17
   H2O + Methacrylyl-CoA <-> (S)-3-Hydroxyisobutyryl-CoA  (cytosol)
   Genes: peg.1467 or peg.2370 or peg.2372 or peg.3096 or peg.4070 or peg.4766 or peg.5761 or peg.924

3. (S)-3-Hydroxyisobutyryl-CoA hydrolase, EC 3.1.2.4
   H2O + (S)-3-Hydroxyisobutyryl-CoA -> CoA + H+ + 3-Hydroxyisobutyrate  (cytosol)
   Genes: peg.1466

4. 3-Hydroxy-2-methylpropanoate:NAD+ oxidoreductase, EC 1.1.1.31
   NAD + 3-Hydroxyisobutyrate <-> NADH + H+ + 3-Oxo-2-methylpropanoate  (cytosol)
   Genes: peg.1468 or peg.2372 or peg.4070 or peg.5761 or peg.5827 or peg.5834

5. 2-Methyl-3-oxopropanoate:NAD+ oxidoreductase (CoA-propanoylating), EC 1.2.1.27
   NAD + CoA + 3-Oxo-2-methylpropanoate <-> NADH + CO2 + Propionyl-CoA  (cytosol)
   Genes: peg.1469 or peg.2773 or peg.4164 or peg.5657